Glycerophospholipid metabolism in Propionibacterium acnes 266
Subsystem of Path2Models BMID000000142828, a genome-scale metabolic model of Propionibacterium acnes 266. It holds 8 reactions and 12 genes.
The model assigns no subsystems; reactions are grouped by the KEGG pathway of their KEGG reaction, so a group may be only a fragment of its pathway. Arrows are two-way because the pipeline did not curate directions.

1. sn-Glycero-3-phosphoethanolamine glycerophosphohydrolase, EC 3.1.4.2, 3.1.4.46
   H2O + sn-glycero-3-phosphoethanolamine zwitterion <-> H(+) + ethanolamine + sn-glycerol 3-phosphate(2-)  (intracellular)
   Genes: PAZ_c12740 or PAZ_c19140
   KEGG R01470

2. sn-Glycerol-3-phosphate:NAD+ 2-oxidoreductase, EC 1.1.1.261, 1.1.1.8, 1.1.1.94
   H(+) + NADH(2-) + glycerone phosphate <-> sn-glycerol 3-phosphate(2-) + NAD(+)  (intracellular)
   Genes: PAZ_c24140
   KEGG R00842

3. sn-Glycerol-3-phosphate:NADP+ 2-oxidoreductase, EC 1.1.1.261, 1.1.1.94
   H(+) + NADPH + glycerone phosphate <-> NADP(+) + sn-glycerol 3-phosphate(2-)  (intracellular)
   Genes: PAZ_c24140
   KEGG R00844

4. sn-Glycerol-3-phosphate:(acceptor) 2-oxidoreductase, EC 1.1.5.3, 1.1.99.5
   H(+) + sn-glycerol 3-phosphate(2-) + FAD <-> H(+) + FADH2 + glycerone phosphate  (intracellular)
   Genes: PAZ_c23410 or PAZ_c23420 or PAZ_c23430
   KEGG R00848

5. sn-Glycero-3-phosphocholine glycerophosphohydrolase, EC 3.1.4.2, 3.1.4.46
   H2O + L-alpha-glycerophosphocholine <-> H(+) + sn-glycerol 3-phosphate(2-) + choline  (intracellular)
   Genes: PAZ_c12740 or PAZ_c19140
   KEGG R01030

6. CDP-diacylglycerol:sn-glycerol-3-phosphate 3-phosphatidyltransferase, EC 2.7.8.5
   H(+) + CMP + 3-(3-sn-phosphatidyl)-sn-glycerol 1-phosphate <-> a CDP-diacylglycerol + sn-glycerol 3-phosphate(2-)  (intracellular)
   Genes: PAZ_c10490 or PAZ_c11270 or PAZ_c11280
   KEGG R01801

7. CTP:phosphatidate cytidyltransferase, EC 2.7.7.41
   H(+) + diphosphate(3-) + a CDP-diacylglycerol <-> H(+) + a 1,2-diacylglycerol-3-phosphate + CTP(3-)  (intracellular)
   Genes: PAZ_c16050
   KEGG R01799

8. acyl-CoA:1-acyl-sn-glycerol-3-phosphate 2-O-acyltransferase, EC 2.3.1.51
   a 1,2-diacylglycerol-3-phosphate + CoA <-> 1-acyl-sn-glycerol 3-phosphate + acyl-CoA  (intracellular)
   Genes: PAZ_c07740 or PAZ_c23310
   KEGG R02241

Genes: PAZ_c07740, PAZ_c23310, PAZ_c12740, PAZ_c19140, PAZ_c24140, PAZ_c23410, PAZ_c23420, PAZ_c23430, PAZ_c16050, PAZ_c10490, PAZ_c11270, PAZ_c11280